One subsystem of AGORA2 Helicobacter pylori HLJHP256, a genome-scale metabolic model of Helicobacter pylori HLJHP256, version 2.01: 21 reactions and 20 genes.
Reactions are grouped by the subsystem they have in other AGORA2 strains.

1. Acetyl Coenzyme A Synthetase, EC 6.2.1.1
   Acetate + ATP + CoA => Acetyl-CoA + AMP + Diphosphate  (cytoplasm)
   Genes: B441_RS0101505 or WP_017281313.1

2. pyruvate dehydrogenase (dihydrolipoamide) reversible, EC 2.3.1.12
   S-Acetyldihydrolipoamide + CoA <=> Acetyl-CoA + dihydrolipoamide  (cytoplasm)

3. pyruvate dehydrogenase (dihydrolipoamide dehydrogenase), EC 1.8.1.4
   dihydrolipoamide + NAD+ => H+ + lipoamide + NADH  (cytoplasm)

4. pyruvate dehydrogenase (lipoamide), EC 1.2.4.1
   H+ + lipoamide + Pyruvate => S-Acetyldihydrolipoamide + CO2  (cytoplasm)

5. alcohol dehydrogenase (ethanol), EC 1.1.1.1, 1.1.1.71
   Ethanol + NAD+ <=> Acetaldehyde + H+ + NADH  (cytoplasm)
   Genes: B441_RS0106125 or B441_RS0106125

6. Enolase, EC 4.2.1.11
   D-Glycerate 2-phosphate <=> H2O + Phosphoenolpyruvate  (cytoplasm)
   Genes: 1214221.3.519_3.peg

7. Fructose-Bisphosphate Aldolase, EC 4.1.2.13
   D-Fructose 1,6-bisphosphate <=> Dihydroxyacetone phosphate + Glyceraldehyde 3-phosphate  (cytoplasm)
   Genes: 1214221.3.498_5.peg

8. Triose-Phosphate Isomerase, EC 5.3.1.1
   Dihydroxyacetone phosphate <=> Glyceraldehyde 3-phosphate  (cytoplasm)
   Genes: 1214221.3.481_45.peg

9. Glyceraldehyde-3-Phosphate Dehydrogenase, EC 1.2.1.12, 1.2.1.59
   Glyceraldehyde 3-phosphate + NAD+ + phosphate <=> 3-Phospho-D-glyceroyl phosphate + H+ + NADH  (cytoplasm)
   Genes: 1214221.3.1311_11.peg or 1214221.3.632_11.peg

10. Diphosphoglyceromutase, EC 5.4.2.4
   3-Phospho-D-glyceroyl phosphate <=> 2,3-bisphosphonato-D-glycerate(5-) + H+  (cytoplasm)
   Genes: B441_RS0105155

11. Phosphoglycerate Kinase, EC 2.7.2.3
   3-Phospho-D-glycerate + ATP <=> 3-Phospho-D-glyceroyl phosphate + ADP  (cytoplasm)
   Genes: 1214221.3.631_30.peg

12. Fructose-Bisphosphatase, EC 3.1.3.11
   D-Fructose 1,6-bisphosphate + H2O => D-Fructose 6-phosphate + phosphate  (cytoplasm)
   Genes: 1214221.3.752_8.peg

13. beta-D-Glucose 6-phosphate ketol-isomerase, EC 5.3.1.9
   beta-D-glucose 6-phosphate <=> D-Fructose 6-phosphate  (cytoplasm)
   Genes: WP_017281909.1 or B441_RS0105795

14. Glucose-6-Phosphate Isomerase, EC 5.3.1.9
   D-Glucose 6-phosphate <=> D-Fructose 6-phosphate  (cytoplasm)
   Genes: 1214221.3.1111_27.peg

15. Hexokinase (D-Glucose:ATP), EC 2.7.1.1, 2.7.1.2
   ATP + D-glucose => ADP + D-Glucose 6-phosphate + H+  (cytoplasm)
   Genes: WP_017281960.1 or B441_RS0106130

16. alpha-D-Glucose 6-phosphate ketol-isomerase, EC 5.3.1.9
   D-Glucose 6-phosphate <=> beta-D-glucose 6-phosphate  (cytoplasm)
   Genes: WP_017281909.1 or B441_RS0105795

17. Phosphoglucomutase, EC 5.4.2.2, 5.4.2.5, 5.4.2.8
   D-Glucose 1-phosphate <=> D-Glucose 6-phosphate  (cytoplasm)
   Genes: B441_RS0105155

18. ATPD-glucose 6-phosphotransferase, EC 2.7.1.1
   ATP + beta D-glucose => ADP + beta-D-glucose 6-phosphate + H+  (cytoplasm)
   Genes: B441_RS0106130 or WP_017281960.1

19. Phosphofructokinase, EC 2.7.1.11
   ATP + D-Tagatose 6-phosphate => ADP + H+ + D-Tagatose 1,6-biphosphate  (cytoplasm)
   Genes: WP_017281744.1

20. Phosphoglycerate Mutase, EC 5.4.2.1, 5.4.2.11, 5.4.2.12
   D-Glycerate 2-phosphate <=> 3-Phospho-D-glycerate  (cytoplasm)
   Genes: 1214221.3.1256_34.peg

21. phosphoenolpyruvate synthase, EC 2.7.9.2
   ATP + H2O + Pyruvate => AMP + 2 H+ + Phosphoenolpyruvate + phosphate  (cytoplasm)
   Genes: WP_017281506.1 or B441_RS0102950

Genes: B441_RS0101505, WP_017281313.1, B441_RS0106125, B441_RS0105155, 1214221.3.519_3.peg, 1214221.3.498_5.peg, 1214221.3.752_8.peg, WP_017281909.1, B441_RS0105795, 1214221.3.1311_11.peg, 1214221.3.632_11.peg, WP_017281960.1, B441_RS0106130, WP_017281744.1, 1214221.3.1111_27.peg, 1214221.3.631_30.peg, 1214221.3.1256_34.peg, WP_017281506.1, B441_RS0102950, 1214221.3.481_45.peg

Subsystem: Glycolysis/gluconeogenesis